Biosynthesis of secondary metabolites - Methylotenera mobilis (part 2 of 2)
KEGG pathway mmb01110
Organism: Methylotenera mobilis (Prokaryotes > Bacteria > Betaproteobacteria > Methylotenera)
Projected from a reference pathway through KEGG orthologs, so not all of it need apply to this organism.

Further reactions
Indoleglycerol phosphate <=> Indole. Indoleglycerol phosphate <=> Indole + D-Glyceraldehyde 3-phosphate (R02340, EC 4.2.1.20). Catalysed by tryptophan synthase alpha chain: Mmol_0981; tryptophan synthase beta chain: Mmol_0980.
L-Methionine <=> S-Adenosyl-L-methionine. Orthophosphate + Diphosphate + S-Adenosyl-L-methionine <=> ATP + L-Methionine + H2O (R00177, EC 2.5.1.6). Catalysed by S-adenosylmethionine synthetase: Mmol_2193.
Acetyl-CoA + Oxaloacetate <=> Citrate. Citrate + CoA <=> Acetyl-CoA + H2O + Oxaloacetate (R00351, EC 2.3.3.1, 2.3.3.5). Catalysed by citrate synthase: Mmol_0197; 2-methylcitrate synthase: Mmol_0749.
Citrate <=> cis-Aconitate. Citrate <=> cis-Aconitate + H2O (R01325, EC 4.2.1.3). Catalysed by aconitate hydratase 2 / 2-methylisocitrate dehydratase: Mmol_0766.
cis-Aconitate <=> Isocitrate. Isocitrate <=> cis-Aconitate + H2O (R01900, EC 4.2.1.3). Catalysed by aconitate hydratase 2 / 2-methylisocitrate dehydratase: Mmol_0766.
Chorismate <=> Prephenate (R01715, EC 5.4.99.5). Catalysed by chorismate mutase / prephenate dehydratase: Mmol_0991.
Prephenate <=> Phenylpyruvate. Prephenate <=> Phenylpyruvate + H2O + CO2 (R01373, EC 4.2.1.51). Catalysed by chorismate mutase / prephenate dehydratase: Mmol_0991.
Phenylpyruvate <=> L-Phenylalanine. L-Phenylalanine + 2-Oxoglutarate <=> Phenylpyruvate + L-Glutamate (R00694, EC 2.6.1.1, 2.6.1.9). Catalysed by aspartate aminotransferase: Mmol_1188; histidinol-phosphate aminotransferase: Mmol_0312, Mmol_0992.
L-Arogenate <=> L-Phenylalanine. L-Arogenate <=> L-Phenylalanine + H2O + CO2 (R00691, EC 4.2.1.51). Catalysed by chorismate mutase / prephenate dehydratase: Mmol_0991.
L-Glutamate + L-Cysteine => gamma-L-Glutamyl-L-cysteine. ATP + L-Glutamate + L-Cysteine <=> ADP + Orthophosphate + gamma-L-Glutamyl-L-cysteine (R00894, EC 6.3.2.2). Catalysed by glutamate---cysteine ligase: Mmol_2263.
trans,trans-Farnesyl diphosphate <=> di-trans,poly-cis-Undecaprenyl diphosphate. trans,trans-Farnesyl diphosphate + 8 Isopentenyl diphosphate <=> di-trans,poly-cis-Undecaprenyl diphosphate + 8 Diphosphate (R06447, EC 2.5.1.31). Catalysed by undecaprenyl diphosphate synthase: Mmol_1164.
trans,trans-Farnesyl diphosphate <=> all-trans-Octaprenyl diphosphate. trans,trans-Farnesyl diphosphate + 5 Isopentenyl diphosphate <=> all-trans-Octaprenyl diphosphate + 5 Diphosphate (R09248, EC 2.5.1.90). Catalysed by octaprenyl-diphosphate synthase: Mmol_0520.
S-Farnesyl protein <=> Protein C-terminal S-farnesyl-L-cysteine. S-Farnesyl protein + H2O <=> Protein C-terminal S-farnesyl-L-cysteine + Peptide (R09845, EC 3.4.24.84). Catalysed by STE24 endopeptidase: Mmol_1354.
Acyl-carrier protein + Malonyl-CoA <=> Malonyl-[acyl-carrier protein]. Malonyl-CoA + Acyl-carrier protein <=> CoA + Malonyl-[acyl-carrier protein] (R01626, EC 2.3.1.39). Catalysed by [acyl-carrier-protein] S-malonyltransferase: Mmol_1144.
Acetyl-CoA <=> Malonyl-CoA. ATP + Acetyl-CoA + HCO3- <=> ADP + Orthophosphate + Malonyl-CoA (R00742, EC 6.4.1.2). Catalysed by acetyl-CoA carboxylase, biotin carboxylase subunit: Mmol_0155; acetyl-CoA carboxylase carboxyl transferase subunit alpha: Mmol_1288; acetyl-CoA carboxylase carboxyl transferase subunit beta: Mmol_0982; acetyl-CoA carboxylase biotin carboxyl carrier protein: Mmol_0156.
Acetate <=> Acetyl-CoA. ATP + Acetate + CoA <=> AMP + Diphosphate + Acetyl-CoA (R00235, EC 6.2.1.1). Catalysed by acetyl-CoA synthetase: Mmol_0763, Mmol_1379.
Acetaldehyde <=> Acetate. Acetaldehyde + NADP+ + H2O <=> Acetate + NADPH + H+ (R00711, EC 1.2.1.-). Catalysed by aldehyde dehydrogenase: Mmol_0791.
Malonyl-CoA <=> Dodecanoyl-[acyl-carrier protein]. Malonyl-CoA + Acetyl-CoA <=> Dodecanoyl-[acyl-carrier protein] (R11671). Catalysed by 3-oxoacyl-[acyl-carrier protein] reductase: Mmol_1143; enoyl-[acyl-carrier protein] reductase I: Mmol_1312; [acyl-carrier-protein] S-malonyltransferase: Mmol_1144.
L-Aspartate <=> Oxaloacetate. L-Aspartate + 2-Oxoglutarate <=> Oxaloacetate + L-Glutamate (R00355, EC 2.6.1.1). Catalysed by aspartate aminotransferase: Mmol_1188.
Phosphoenolpyruvate + Glycerone <=> Pyruvate + Glycerone phosphate (R01012, EC 2.7.1.121). Catalysed by phosphoenolpyruvate---glycerone phosphotransferase subunit DhaK: Mmol_1376.
Pyruvate <=> Phosphoenolpyruvate. ATP + Pyruvate + H2O <=> AMP + Phosphoenolpyruvate + Orthophosphate (R00199, EC 2.7.9.2). Catalysed by pyruvate, water dikinase: Mmol_1348.
Pyruvate <=> Phosphoenolpyruvate. ATP + Pyruvate <=> ADP + Phosphoenolpyruvate (R00200, EC 2.7.1.40). Catalysed by pyruvate kinase: Mmol_1977.
Pyruvate <=> Acetyl-CoA. Pyruvate + CoA + NAD+ <=> Acetyl-CoA + CO2 + NADH + H+ (R00209, EC 1.2.1.104). Catalysed by pyruvate dehydrogenase E1 component: Mmol_0653; dihydrolipoyl dehydrogenase: Mmol_0656; pyruvate dehydrogenase E2 component (dihydrolipoyllysine-residue acetyltransferase): Mmol_0654.
Sinapyl alcohol <=> Syringyl lignin (R03919, EC 1.11.1.21). Catalysed by catalase-peroxidase: Mmol_0150.
L-Tyrosine <=> 3-(4-Hydroxyphenyl)pyruvate. L-Tyrosine + 2-Oxoglutarate <=> 3-(4-Hydroxyphenyl)pyruvate + L-Glutamate (R00734, EC 2.6.1.1, 2.6.1.9). Catalysed by aspartate aminotransferase: Mmol_1188; histidinol-phosphate aminotransferase: Mmol_0312, Mmol_0992.
Coniferyl alcohol <=> Guaiacyl lignin (R02596, EC 1.11.1.21). Catalysed by catalase-peroxidase: Mmol_0150.
4-Coumaryl alcohol <=> p-Hydroxyphenyl lignin (R04007, EC 1.11.1.21). Catalysed by catalase-peroxidase: Mmol_0150.
Dimethylallyl diphosphate <=> tRNA containing 6-isopentenyladenosine. Dimethylallyl diphosphate + tRNA adenine <=> Diphosphate + tRNA containing 6-isopentenyladenosine (R01122, EC 2.5.1.75). Catalysed by tRNA dimethylallyltransferase: Mmol_0844.
Dimethylallyl diphosphate <=> 1-Hydroxy-2-methyl-2-butenyl 4-diphosphate. Dimethylallyl diphosphate + 2 Oxidized ferredoxin + H2O <=> 1-Hydroxy-2-methyl-2-butenyl 4-diphosphate + 2 Reduced ferredoxin + 2 H+ (R08210, EC 1.17.7.4). Catalysed by 4-hydroxy-3-methylbut-2-en-1-yl diphosphate reductase: Mmol_2279.
Menaquinone <=> Menaquinol. Menaquinone + H+ + NADH <=> Menaquinol + NAD+ (R02964, EC 1.6.5.2). Catalysed by NAD(P)H dehydrogenase (quinone): Mmol_0742; NAD(P)H dehydrogenase (quinone): Mmol_0010, Mmol_0417.
Phylloquinol <=> Phylloquinone. Phylloquinone + NADH + H+ <=> Phylloquinol + NAD+ (R03816, EC 1.6.5.2). Catalysed by NAD(P)H dehydrogenase (quinone): Mmol_0742; NAD(P)H dehydrogenase (quinone): Mmol_0010, Mmol_0417.
L-Valine <=> 3-Methyl-2-oxobutanoic acid. L-Valine + Pyruvate <=> 3-Methyl-2-oxobutanoic acid + L-Alanine (R01215, EC 2.6.1.66). Catalysed by alanine-synthesizing transaminase: Mmol_1534.
2-Oxoglutarate <=> Succinyl-CoA. 2-Oxoglutarate + CoA + NAD+ <=> Succinyl-CoA + CO2 + NADH + H+ (R08549, EC 1.2.1.105). Catalysed by dihydrolipoyl dehydrogenase: Mmol_0656.
L-Glutamate <=> 2-Oxoglutarate. 2 L-Glutamate + NADP+ <=> L-Glutamine + 2-Oxoglutarate + NADPH + H+ (R00114, EC 1.4.1.13). Catalysed by glutamate synthase (NADPH) large chain: Mmol_2309; glutamate synthase (NADPH) small chain: Mmol_2308.
L-Glutamate <=> L-Glutamyl 5-phosphate. ATP + L-Glutamate <=> ADP + L-Glutamyl 5-phosphate (R00239, EC 2.7.2.11). Catalysed by glutamate 5-kinase: Mmol_0524.
L-Glutamate <=> N-Acetyl-L-glutamate. Acetyl-CoA + L-Glutamate <=> CoA + N-Acetyl-L-glutamate (R00259, EC 2.3.1.1). Catalysed by glutamate N-acetyltransferase / amino-acid N-acetyltransferase: Mmol_0512; amino-acid N-acetyltransferase: Mmol_1987.
N-Acetyl-L-glutamate <=> N-Acetyl-L-glutamate 5-phosphate. ATP + N-Acetyl-L-glutamate <=> ADP + N-Acetyl-L-glutamate 5-phosphate (R02649, EC 2.7.2.8). Catalysed by acetylglutamate kinase: Mmol_1989.
Uroporphyrinogen I <=> Coproporphyrinogen I. Uroporphyrinogen I <=> Coproporphyrinogen I + 4 CO2 (R04972, EC 4.1.1.37). Catalysed by uroporphyrinogen decarboxylase: Mmol_2307.
Heme <=> Heme O. Heme + H2O + trans,trans-Farnesyl diphosphate <=> Heme O + Diphosphate (R07411, EC 2.5.1.141). Catalysed by heme o synthase: Mmol_0546.
Heme O <=> Heme A. Heme O + H2O + 2 Acceptor <=> Heme A + 2 Reduced acceptor (R07412, EC 1.17.99.9). Catalysed by heme a synthase: Mmol_0547.
Heme <=> Biliverdin-IX-delta. Heme + 3 Reduced acceptor + 3 Oxygen <=> Biliverdin-IX-delta + CO + Fe2+ + 3 Acceptor + 3 H2O (R11816, EC 1.14.99.58). Catalysed by heme oxygenase (biliverdin-IX-beta and delta-forming): Mmol_0741.
3-Phospho-D-glycerate <=> 3-Phospho-D-glyceroyl phosphate. ATP + 3-Phospho-D-glycerate <=> ADP + 3-Phospho-D-glyceroyl phosphate (R01512, EC 2.7.2.3). Catalysed by phosphoglycerate kinase: Mmol_1978.
L-Serine <=> Pyruvate. L-Serine <=> Pyruvate + Ammonia (R00220, EC 4.3.1.19). Catalysed by threonine dehydratase: Mmol_0286.
L-Serine <=> O-Phospho-L-serine. O-Phospho-L-serine + H2O <=> L-Serine + Orthophosphate (R00582, EC 3.1.3.3). Catalysed by phosphoserine phosphatase: Mmol_0675.
O-Phospho-L-serine <=> 3-Phosphonooxypyruvate. O-Phospho-L-serine + 2-Oxoglutarate <=> 3-Phosphonooxypyruvate + L-Glutamate (R04173, EC 2.6.1.52). Catalysed by phosphoserine aminotransferase: Mmol_0990.
L-Homocysteine <=> L-Methionine. 5-Methyltetrahydrofolate + L-Homocysteine <=> Tetrahydrofolate + L-Methionine (R00946, EC 2.1.1.13). Catalysed by 5-methyltetrahydrofolate--homocysteine methyltransferase: Mmol_2286.
2-(2'-Methylthio)ethylmalic acid <=> 3-(2'-Methylthio)ethylmalic acid (R08620, EC 4.2.1.170). Catalysed by 3-isopropylmalate/(R)-2-methylmalate dehydratase large subunit: Mmol_0971.
2-Oxo-5-methylthiopentanoic acid <=> Homomethionine. 2-Oxo-5-methylthiopentanoic acid + L-Amino acid <=> Homomethionine + 2-Oxo acid (R08622, EC 2.6.1.-). Catalysed by branched-chain amino acid aminotransferase: Mmol_1879.
L-Homocysteine <=> L-Methionine. 5-Methyltetrahydropteroyltri-L-glutamate + L-Homocysteine <=> Tetrahydropteroyltri-L-glutamate + L-Methionine (R04405, EC 2.1.1.14). Catalysed by 5-methyltetrahydropteroyltriglutamate--homocysteine methyltransferase: Mmol_0966.
2-Phospho-D-glycerate <=> Phosphoenolpyruvate. 2-Phospho-D-glycerate <=> Phosphoenolpyruvate + H2O (R00658, EC 4.2.1.11). Catalysed by enolase 1/2/3: Mmol_1550.
2-Phospho-D-glycerate <=> 3-Phospho-D-glycerate (R01518, EC 5.4.2.12). Catalysed by 2,3-bisphosphoglycerate-independent phosphoglycerate mutase: Mmol_0564.
Ammonia <=> L-Glutamine. L-Glutamine + H2O <=> L-Glutamate + Ammonia (R00256, EC 6.3.5.5). Catalysed by carbamoyl-phosphate synthase large subunit: Mmol_1705; carbamoyl-phosphate synthase small subunit: Mmol_1706.
L-Proline <=> (S)-1-Pyrroline-5-carboxylate. L-Proline + NAD+ <=> (S)-1-Pyrroline-5-carboxylate + NADH + H+ (R01248, EC 1.5.1.2). Catalysed by pyrroline-5-carboxylate reductase: Mmol_0630.
L-Proline <=> (S)-1-Pyrroline-5-carboxylate. L-Proline + NADP+ <=> (S)-1-Pyrroline-5-carboxylate + NADPH + H+ (R01251, EC 1.5.1.2). Catalysed by pyrroline-5-carboxylate reductase: Mmol_0630.
CDP-diacylglycerol <=> Phosphatidylserine. CDP-diacylglycerol + L-Serine <=> CMP + Phosphatidylserine (R01800, EC 2.7.8.8). Catalysed by CDP-diacylglycerol---serine O-phosphatidyltransferase: Mmol_1933.
Phosphatidylserine <=> Phosphatidylethanolamine. Phosphatidylserine <=> Phosphatidylethanolamine + CO2 (R02055, EC 4.1.1.65). Catalysed by phosphatidylserine decarboxylase: Mmol_0615.
Phosphatidate <=> CDP-diacylglycerol. CTP + Phosphatidate <=> Diphosphate + CDP-diacylglycerol (R01799, EC 2.7.7.41). Catalysed by phosphatidate cytidylyltransferase: Mmol_1163.
Phosphatidate <=> 1-Acyl-sn-glycerol 3-phosphate. Phosphatidate + CoA <=> 1-Acyl-sn-glycerol 3-phosphate + Acyl-CoA (R02241, EC 2.3.1.51). Catalysed by 1-acyl-sn-glycerol-3-phosphate acyltransferase: Mmol_0488, Mmol_1876.
1,2-Diacyl-sn-glycerol <=> Phosphatidate. ATP + 1,2-Diacyl-sn-glycerol <=> ADP + Phosphatidate (R02240, EC 2.7.1.107). Catalysed by diacylglycerol kinase (ATP): Mmol_2199.
ADP <=> ATP. ATP + NDP <=> ADP + Nucleoside triphosphate (R00331, EC 2.7.4.6). Catalysed by nucleoside-diphosphate kinase: Mmol_0863.
L-Glutamate 5-semialdehyde <=> L-Glutamyl 5-phosphate. L-Glutamate 5-semialdehyde + Orthophosphate + NADP+ <=> L-Glutamyl 5-phosphate + NADPH + H+ (R03313, EC 1.2.1.41). Catalysed by glutamate-5-semialdehyde dehydrogenase: Mmol_0579.
N-Acetyl-L-glutamate 5-semialdehyde <=> N-Acetyl-L-glutamate 5-phosphate. N-Acetyl-L-glutamate 5-semialdehyde + Orthophosphate + NADP+ <=> N-Acetyl-L-glutamate 5-phosphate + NADPH + H+ (R03443, EC 1.2.1.38). Catalysed by N-acetyl-gamma-glutamyl-phosphate reductase: Mmol_0193.
S-Adenosylmethioninamine + Putrescine <=> Spermidine. S-Adenosylmethioninamine + Putrescine <=> 5'-Methylthioadenosine + Spermidine (R01920, EC 2.5.1.16). Catalysed by spermidine synthase: Mmol_1301.
sn-Glycerol 3-phosphate <=> Glycerone phosphate. sn-Glycerol 3-phosphate + NAD+ <=> Glycerone phosphate + NADH + H+ (R00842, EC 1.1.1.94). Catalysed by glycerol-3-phosphate dehydrogenase (NAD(P)+): Mmol_0569.
sn-Glycerol 3-phosphate <=> Glycerone phosphate. sn-Glycerol 3-phosphate + NADP+ <=> Glycerone phosphate + NADPH + H+ (R00844, EC 1.1.1.94). Catalysed by glycerol-3-phosphate dehydrogenase (NAD(P)+): Mmol_0569.
sn-Glycerol 3-phosphate <=> 1-Acyl-sn-glycerol 3-phosphate. Acyl phosphate + sn-Glycerol 3-phosphate <=> 1-Acyl-sn-glycerol 3-phosphate + Orthophosphate (R12241, EC 2.3.1.275). Catalysed by acyl phosphate:glycerol-3-phosphate acyltransferase: Mmol_2067.
D-Ribulose 5-phosphate <=> D-Xylulose 5-phosphate (R01529, EC 5.1.3.1). Catalysed by ribulose-phosphate 3-epimerase: Mmol_2239.
2-Polyprenyl-6-methoxyphenol <=> 2-Polyprenyl-6-methoxy-1,4-benzoquinone. 2-Polyprenyl-6-methoxyphenol + Oxygen <=> 2-Polyprenyl-6-methoxy-1,4-benzoquinone + H2O (R08773, EC 1.14.13.-). Catalysed by 2-octaprenyl-6-methoxyphenol hydroxylase: Mmol_0591.
2-Polyprenyl-6-methoxy-1,4-benzoquinone <=> 2-Polyprenyl-3-methyl-6-methoxy-1,4-benzoquinone. 2-Polyprenyl-6-methoxy-1,4-benzoquinone + S-Adenosyl-L-methionine <=> 2-Polyprenyl-3-methyl-6-methoxy-1,4-benzoquinone + S-Adenosyl-L-homocysteine (R08774). Catalysed by demethylmenaquinone methyltransferase / 2-methoxy-6-polyprenyl-1,4-benzoquinol methylase: Mmol_1817.
2-Polyprenyl-3-methyl-6-methoxy-1,4-benzoquinone <=> 2-Polyprenyl-3-methyl-5-hydroxy-6-methoxy-1,4-benzoquinone. 2-Polyprenyl-3-methyl-6-methoxy-1,4-benzoquinone + Reduced acceptor + Oxygen <=> 2-Polyprenyl-3-methyl-5-hydroxy-6-methoxy-1,4-benzoquinone + Acceptor + H2O (R08775, EC 1.14.13.-). Catalysed by 3-demethoxyubiquinol 3-hydroxylase: Mmol_0439.
D-Glyceraldehyde 3-phosphate <=> Glycerone phosphate (R01015, EC 5.3.1.1). Catalysed by triosephosphate isomerase (TIM): Mmol_1608, Mmol_1626.
D-Glyceraldehyde 3-phosphate <=> 3-Phospho-D-glyceroyl phosphate. D-Glyceraldehyde 3-phosphate + Orthophosphate + NAD+ <=> 3-Phospho-D-glyceroyl phosphate + NADH + H+ (R01061, EC 1.2.1.12). Catalysed by glyceraldehyde 3-phosphate dehydrogenase (phosphorylating): Mmol_1979.
D-Glyceraldehyde 3-phosphate + D-Fructose 6-phosphate <=> D-Erythrose 4-phosphate + D-Xylulose 5-phosphate. D-Fructose 6-phosphate + D-Glyceraldehyde 3-phosphate <=> D-Erythrose 4-phosphate + D-Xylulose 5-phosphate (R01067, EC 2.2.1.1). Catalysed by transketolase: Mmol_1980.
D-Glyceraldehyde 3-phosphate + Sedoheptulose 7-phosphate <=> D-Xylulose 5-phosphate + D-Ribose 5-phosphate. Sedoheptulose 7-phosphate + D-Glyceraldehyde 3-phosphate <=> D-Ribose 5-phosphate + D-Xylulose 5-phosphate (R01641, EC 2.2.1.1). Catalysed by transketolase: Mmol_1980.
D-Ribose 5-phosphate <=> 5-Phospho-alpha-D-ribose 1-diphosphate. ATP + D-Ribose 5-phosphate <=> AMP + 5-Phospho-alpha-D-ribose 1-diphosphate (R01049, EC 2.7.6.1). Catalysed by ribose-phosphate pyrophosphokinase: Mmol_1830.
D-Ribose 5-phosphate <=> D-Ribulose 5-phosphate (R01056, EC 5.3.1.6). Catalysed by ribose 5-phosphate isomerase A: Mmol_0287, Mmol_1429.
D-Glyceraldehyde 3-phosphate + Sedoheptulose 7-phosphate <=> D-Erythrose 4-phosphate + D-Fructose 6-phosphate. Sedoheptulose 7-phosphate + D-Glyceraldehyde 3-phosphate <=> D-Erythrose 4-phosphate + D-Fructose 6-phosphate (R08575, EC 2.2.1.2). Catalysed by transaldolase: Mmol_1339.
2-Oxoadipate <=> Glutaryl-CoA. 2-Oxoadipate + CoA + NAD+ <=> Glutaryl-CoA + CO2 + NADH + H+ (R01933, EC 1.2.1.-). Catalysed by dihydrolipoyl dehydrogenase: Mmol_0656.
Indole <=> L-Tryptophan. L-Serine + Indole <=> L-Tryptophan + H2O (R00674, EC 4.2.1.20). Catalysed by tryptophan synthase alpha chain: Mmol_0981; tryptophan synthase beta chain: Mmol_0980.
L-Arginine <=> Agmatine. L-Arginine <=> Agmatine + CO2 (R00566, EC 4.1.1.19). Catalysed by arginine decarboxylase: Mmol_1529.
Prephenate <=> 3-(4-Hydroxyphenyl)pyruvate. Prephenate + NAD+ <=> 3-(4-Hydroxyphenyl)pyruvate + CO2 + NADH + H+ (R01728, EC 1.3.1.12). Catalysed by prephenate dehydrogenase: Mmol_1515.
Isocitrate <=> Oxalosuccinate. Isocitrate + NADP+ <=> Oxalosuccinate + NADPH + H+ (R01899, EC 1.1.1.42). Catalysed by isocitrate dehydrogenase: Mmol_0597.
Oxalosuccinate <=> 2-Oxoglutarate. Oxalosuccinate <=> 2-Oxoglutarate + CO2 (R00268, EC 1.1.1.42). Catalysed by isocitrate dehydrogenase: Mmol_0597.
(S)-Malate <=> Oxaloacetate. (S)-Malate + Quinone <=> Oxaloacetate + Hydroquinone (R00361, EC 1.1.5.4). Catalysed by malate dehydrogenase (quinone): Mmol_1044.
(S)-Malate <=> Fumarate. (S)-Malate <=> Fumarate + H2O (R01082, EC 4.2.1.2). Catalysed by fumarate hydratase, class I: Mmol_0764.
D-Glucose 1-phosphate <=> alpha-D-Glucose 6-phosphate (R00959, EC 5.4.2.2). Catalysed by phosphoglucomutase: Mmol_1563.
alpha-D-Glucose 6-phosphate <=> beta-D-Glucose 6-phosphate (R02739, EC 5.1.3.15, 5.3.1.9). Catalysed by glucose-6-phosphate 1-epimerase: Mmol_0397; glucose-6-phosphate isomerase: Mmol_0827.
beta-D-Glucose 6-phosphate <=> D-Glucono-1,5-lactone 6-phosphate. beta-D-Glucose 6-phosphate + NADP+ <=> D-Glucono-1,5-lactone 6-phosphate + NADPH + H+ (R02736, EC 1.1.1.363, 1.1.1.49). Catalysed by glucose-6-phosphate 1-dehydrogenase: Mmol_1527.
D-Glucono-1,5-lactone 6-phosphate <=> 6-Phospho-D-gluconate. D-Glucono-1,5-lactone 6-phosphate + H2O <=> 6-Phospho-D-gluconate (R02035, EC 3.1.1.31). Catalysed by 6-phosphogluconolactonase: Mmol_1526.
6-Phospho-D-gluconate <=> D-Ribulose 5-phosphate. 6-Phospho-D-gluconate + NADP+ <=> D-Ribulose 5-phosphate + CO2 + NADPH + H+ (R01528, EC 1.1.1.44). Catalysed by 6-phosphogluconate dehydrogenase: Mmol_0143.
6-Phospho-D-gluconate <=> D-Ribulose 5-phosphate. 6-Phospho-D-gluconate + NAD+ <=> D-Ribulose 5-phosphate + CO2 + NADH + H+ (R10221, EC 1.1.1.343). Catalysed by 6-phosphogluconate dehydrogenase: Mmol_0143.
beta-D-Glucose 6-phosphate <=> D-Glucono-1,5-lactone 6-phosphate. beta-D-Glucose 6-phosphate + NAD+ <=> D-Glucono-1,5-lactone 6-phosphate + NADH + H+ (R10907, EC 1.1.1.363). Catalysed by glucose-6-phosphate 1-dehydrogenase: Mmol_1527.
alpha-D-Glucose 6-phosphate <=> beta-D-Fructose 6-phosphate (R02740, EC 5.3.1.9). Catalysed by glucose-6-phosphate isomerase: Mmol_0827.
alpha-D-Glucose 6-phosphate <=> D-Fructose 6-phosphate (R13199, EC 5.3.1.9). Catalysed by glucose-6-phosphate isomerase: Mmol_0827.
D-Glucose 1-phosphate <=> D-Glucose 6-phosphate (R08639, EC 5.4.2.2). Catalysed by phosphoglucomutase: Mmol_1563.
D-Glucose 6-phosphate <=> D-Glucose. ATP + D-Glucose <=> ADP + D-Glucose 6-phosphate (R00299, EC 2.7.1.2). Catalysed by glucokinase: Mmol_0832.
D-Glucose 6-phosphate <=> D-Fructose 6-phosphate (R00771, EC 5.3.1.9). Catalysed by glucose-6-phosphate isomerase: Mmol_0827.
1D-myo-Inositol 3-phosphate <=> myo-Inositol. 1D-myo-Inositol 3-phosphate + H2O <=> myo-Inositol + Orthophosphate (R01187, EC 3.1.3.25). Catalysed by myo-inositol-1(or 4)-monophosphatase: Mmol_1667.
Starch <=> D-Glucose 1-phosphate. Starch + Orthophosphate <=> Amylose + D-Glucose 1-phosphate (R02111, EC 2.4.1.1). Catalysed by glycogen phosphorylase: Mmol_1618; 4-alpha-glucanotransferase: Mmol_0831.
L-Homoserine <=> O-Succinyl-L-homoserine. Succinyl-CoA + L-Homoserine <=> CoA + O-Succinyl-L-homoserine (R01777, EC 2.3.1.46). Catalysed by homoserine O-acetyltransferase/O-succinyltransferase: Mmol_2244.
Succinate <=> Succinyl-CoA. ATP + Succinate + CoA <=> ADP + Orthophosphate + Succinyl-CoA (R00405, EC 6.2.1.5). Catalysed by succinyl-CoA synthetase alpha subunit: Mmol_0677; succinyl-CoA synthetase beta subunit: Mmol_0676.
Succinate <=> Fumarate. Quinone + Succinate <=> Hydroquinone + Fumarate (R02164, EC 1.3.5.1). Catalysed by succinate dehydrogenase flavoprotein subunit: Mmol_0759; succinate dehydrogenase iron-sulfur subunit: Mmol_0760; succinate dehydrogenase cytochrome b subunit: Mmol_0757; succinate dehydrogenase membrane anchor subunit: Mmol_0758.
L-Threonine <=> 2-Oxobutanoate. L-Threonine <=> 2-Oxobutanoate + Ammonia (R00996, EC 4.3.1.19). Catalysed by threonine dehydratase: Mmol_0286.
Fe-coproporphyrin III <=> Coproporphyrin III. Fe-coproporphyrin III + 2 H+ <=> Coproporphyrin III + Fe2+ (R11329, EC 4.99.1.9). Catalysed by protoporphyrin/coproporphyrin ferrochelatase: Mmol_1715.
Aminofructose 6-phosphate <=> Iminoerythrose 4-phosphate. Aminofructose 6-phosphate + D-Ribose 5-phosphate <=> Iminoerythrose 4-phosphate + Sedoheptulose 7-phosphate (R06590, EC 2.2.1.1). Catalysed by transketolase: Mmol_1980.
AMP <=> ADP. ATP + AMP <=> 2 ADP (R00127, EC 2.7.4.3). Catalysed by adenylate kinase: Mmol_0583.
IMP <=> 1-(5'-Phosphoribosyl)-5-formamido-4-imidazolecarboxamide. IMP + H2O <=> 1-(5'-Phosphoribosyl)-5-formamido-4-imidazolecarboxamide (R01127, EC 3.5.4.10). Catalysed by phosphoribosylaminoimidazolecarboxamide formyltransferase / IMP cyclohydrolase: Mmol_0403.
IMP <=> Xanthosine 5'-phosphate. IMP + NAD+ + H2O <=> Xanthosine 5'-phosphate + NADH + H+ (R01130, EC 1.1.1.205). Catalysed by IMP dehydrogenase: Mmol_0959.
Xanthosine 5'-phosphate <=> Xanthine. Xanthosine 5'-phosphate + Diphosphate <=> Xanthine + 5-Phospho-alpha-D-ribose 1-diphosphate (R02142, EC 2.4.2.8). Catalysed by hypoxanthine phosphoribosyltransferase: Mmol_1040.
Xanthosine 5'-phosphate <=> Xanthosine. Xanthosine 5'-phosphate + H2O <=> Xanthosine + Orthophosphate (R02719, EC 3.1.3.5). Catalysed by 5'/3'-nucleotidase: Mmol_0739.
Xanthosine <=> Xanthine. Xanthosine + Orthophosphate <=> Xanthine + alpha-D-Ribose 1-phosphate (R02297, EC 2.4.2.1). Catalysed by purine/pyrimidine-nucleoside phosphorylase: Mmol_0969.
Sulfate <=> Adenylyl sulfate. ATP + Sulfate <=> Diphosphate + Adenylyl sulfate (R00529, EC 2.7.7.4). Catalysed by sulfate adenylyltransferase subunit 1: Mmol_1002; sulfate adenylyltransferase subunit 2: Mmol_1003.
L-Asparagine <=> L-Aspartate. ATP + L-Aspartate + L-Glutamine + H2O <=> AMP + Diphosphate + L-Asparagine + L-Glutamate (R00578, EC 6.3.5.4). Catalysed by asparagine synthase (glutamine-hydrolysing): Mmol_0913.
Ethanol <=> Acetaldehyde. Ethanol + NADP+ <=> Acetaldehyde + NADPH + H+ (R00746, EC 1.1.1.2). Catalysed by alcohol dehydrogenase (NADP+): Mmol_1813.
5-Phosphoribosylamine <=> 5-Phospho-alpha-D-ribose 1-diphosphate. 5-Phosphoribosylamine + Diphosphate + L-Glutamate <=> L-Glutamine + 5-Phospho-alpha-D-ribose 1-diphosphate + H2O (R01072, EC 2.4.2.14). Catalysed by amidophosphoribosyltransferase: Mmol_0986.
L-Leucine <=> 4-Methyl-2-oxopentanoate. L-Leucine + 2-Oxoglutarate <=> 4-Methyl-2-oxopentanoate + L-Glutamate (R01090, EC 2.6.1.42). Catalysed by branched-chain amino acid aminotransferase: Mmol_1879.
beta-D-Glucose <=> beta-D-Glucose 6-phosphate. ATP + beta-D-Glucose <=> ADP + beta-D-Glucose 6-phosphate (R01600, EC 2.7.1.2). Catalysed by glucokinase: Mmol_0832.
Apo-[acyl-carrier protein] <=> Acyl-carrier protein. CoA + Apo-[acyl-carrier protein] <=> Adenosine 3',5'-bisphosphate + Acyl-carrier protein (R01625, EC 2.7.8.7). Catalysed by holo-[acyl-carrier protein] synthase: Mmol_1628.
alpha-D-Glucose <=> alpha-D-Glucose 6-phosphate. ATP + alpha-D-Glucose <=> ADP + alpha-D-Glucose 6-phosphate (R01786, EC 2.7.1.2). Catalysed by glucokinase: Mmol_0832.
N-Acetylornithine <=> N-Acetyl-L-glutamate 5-semialdehyde. N-Acetylornithine + 2-Oxoglutarate <=> N-Acetyl-L-glutamate 5-semialdehyde + L-Glutamate (R02283, EC 2.6.1.11). Catalysed by acetylornithine/N-succinyldiaminopimelate aminotransferase: Mmol_1370.
5-Phosphoribosylamine <=> 5'-Phosphoribosylglycinamide. ATP + 5-Phosphoribosylamine + Glycine <=> ADP + Orthophosphate + 5'-Phosphoribosylglycinamide (R04144, EC 6.3.4.13). Catalysed by phosphoribosylamine---glycine ligase: Mmol_0402.
5'-Phosphoribosyl-N-formylglycinamide <=> 2-(Formamido)-N1-(5'-phosphoribosyl)acetamidine. ATP + 5'-Phosphoribosyl-N-formylglycinamide + L-Glutamine + H2O <=> ADP + Orthophosphate + 2-(Formamido)-N1-(5'-phosphoribosyl)acetamidine + L-Glutamate (R04463, EC 6.3.5.3). Catalysed by phosphoribosylformylglycinamidine synthase: Mmol_0667.
2-(Formamido)-N1-(5'-phosphoribosyl)acetamidine <=> Aminoimidazole ribotide. ATP + 2-(Formamido)-N1-(5'-phosphoribosyl)acetamidine <=> ADP + Orthophosphate + Aminoimidazole ribotide (R04208, EC 6.3.3.1). Catalysed by phosphoribosylformylglycinamidine cyclo-ligase: Mmol_2222.
Aminoimidazole ribotide <=> 5-Carboxyamino-1-(5-phospho-D-ribosyl)imidazole. ATP + Aminoimidazole ribotide + HCO3- <=> ADP + Orthophosphate + 5-Carboxyamino-1-(5-phospho-D-ribosyl)imidazole (R07404, EC 6.3.4.18). Catalysed by 5-(carboxyamino)imidazole ribonucleotide synthase: Mmol_0526.
5-Carboxyamino-1-(5-phospho-D-ribosyl)imidazole <=> 1-(5-Phospho-D-ribosyl)-5-amino-4-imidazolecarboxylate (R07405, EC 5.4.99.18). Catalysed by 5-(carboxyamino)imidazole ribonucleotide mutase: Mmol_0525.
1-(5-Phospho-D-ribosyl)-5-amino-4-imidazolecarboxylate <=> 1-(5'-Phosphoribosyl)-5-amino-4-(N-succinocarboxamide)-imidazole. ATP + 1-(5-Phospho-D-ribosyl)-5-amino-4-imidazolecarboxylate + L-Aspartate <=> ADP + Orthophosphate + 1-(5'-Phosphoribosyl)-5-amino-4-(N-succinocarboxamide)-imidazole (R04591, EC 6.3.2.6). Catalysed by phosphoribosylaminoimidazole-succinocarboxamide synthase: Mmol_1976.
1-(5'-Phosphoribosyl)-5-amino-4-(N-succinocarboxamide)-imidazole <=> 1-(5'-Phosphoribosyl)-5-amino-4-imidazolecarboxamide. 1-(5'-Phosphoribosyl)-5-amino-4-(N-succinocarboxamide)-imidazole <=> Fumarate + 1-(5'-Phosphoribosyl)-5-amino-4-imidazolecarboxamide (R04559, EC 4.3.2.2). Catalysed by adenylosuccinate lyase: Mmol_0745.
1-(5'-Phosphoribosyl)-5-amino-4-imidazolecarboxamide <=> 1-(5'-Phosphoribosyl)-5-formamido-4-imidazolecarboxamide. 10-Formyltetrahydrofolate + 1-(5'-Phosphoribosyl)-5-amino-4-imidazolecarboxamide <=> Tetrahydrofolate + 1-(5'-Phosphoribosyl)-5-formamido-4-imidazolecarboxamide (R04560, EC 2.1.2.3). Catalysed by phosphoribosylaminoimidazolecarboxamide formyltransferase / IMP cyclohydrolase: Mmol_0403.
5'-Phosphoribosylglycinamide <=> 5'-Phosphoribosyl-N-formylglycinamide. Formate + ATP + 5'-Phosphoribosylglycinamide <=> ADP + Orthophosphate + 5'-Phosphoribosyl-N-formylglycinamide (R06974, EC 6.3.1.21). Catalysed by phosphoribosylglycinamide formyltransferase 2: Mmol_1281.
2-Octaprenyl-6-methoxy-1,4-benzoquinone <=> 2-Octaprenyl-3-methyl-6-methoxy-1,4-benzoquinone. 2-Octaprenyl-6-methoxy-1,4-benzoquinone + S-Adenosyl-L-methionine <=> 2-Octaprenyl-3-methyl-6-methoxy-1,4-benzoquinone + S-Adenosyl-L-homocysteine (R04990). Catalysed by demethylmenaquinone methyltransferase / 2-methoxy-6-polyprenyl-1,4-benzoquinol methylase: Mmol_1817.
Ethanol <=> Acetaldehyde. Ethanol + 2 Ferricytochrome c <=> 2 Ferrocytochrome c + Acetaldehyde + 2 H+ (R05198, EC 1.1.2.8). Catalysed by alcohol dehydrogenase (cytochrome c): Mmol_1214.
2-Octaprenyl-3-methyl-5-hydroxy-6-methoxy-1,4-benzoquinone <=> Ubiquinone-8. 2-Octaprenyl-3-methyl-5-hydroxy-6-methoxy-1,4-benzoquinone + S-Adenosyl-L-methionine <=> Ubiquinone-8 + S-Adenosyl-L-homocysteine (R05614, EC 2.1.1.64). Catalysed by 2-polyprenyl-6-hydroxyphenyl methylase / 3-demethylubiquinone-9 3-methyltransferase: Mmol_0902.
UDP-glucose <=> D-Glucose 1-phosphate. UTP + D-Glucose 1-phosphate <=> Diphosphate + UDP-glucose (R00289, EC 2.7.7.9). Catalysed by UTP--glucose-1-phosphate uridylyltransferase: Mmol_1782.
Prephytoene diphosphate <=> all-trans-Phytoene + Diphosphate (R07270, EC 2.5.1.32). Catalysed by 15-cis-phytoene synthase: Mmol_1177.
Enzyme N6-(dihydrolipoyl)lysine + NAD+ <=> Enzyme N6-(lipoyl)lysine + NADH + H+ (R07618, EC 1.8.1.4). Catalysed by dihydrolipoyl dehydrogenase: Mmol_0656.

Other genes on the map
Mmol_1146: fatty acid/phospholipid synthesis protein PlsX [K03621; EC 2.3.1.274]

Modules complete in this genome
Valine/isoleucine biosynthesis, pyruvate => valine / 2-oxobutanoate => isoleucine (M00019)
Cysteine biosynthesis, serine => cysteine (M00021)
Shikimate pathway, phosphoenolpyruvate + erythrose-4P => chorismate (M00022)
Tryptophan biosynthesis, chorismate => tryptophan (M00023)
Histidine biosynthesis, PRPP => histidine (M00026)
Pantothenate biosynthesis, valine/L-aspartate => pantothenate (M00119)
Threonine biosynthesis, aspartate => homoserine => threonine (M00018)
Heme biosynthesis, plants and bacteria, glutamate => heme (M00121)
Leucine biosynthesis, 2-oxoisovalerate => 2-oxoisocaproate (M00432)
Siroheme biosynthesis, glutamyl-tRNA => siroheme (M00846)
dTDP-L-Rha biosynthesis, Glc-1P => dTDP-L-Rha (M00793)
